One subsystem of Model Exported from COBRA Toolbox (emilpaulitz/PCM), a genome-scale metabolic model of an organism or community that the file does not name: 4 reactions and 6 genes.

1. L-cysteinylglycine dipeptidase, EC 3.4.11.1, 3.4.11.2, 3.4.11.23, 3.4.13.-
   H2O, water + Cys-Gly -> Glycine + Cysteine  (chloroplast)
   Genes: KIW84_010593 or KIW84_040262
   Note: Imported from aragem model, gpr from Uniprot

2. gamma-L-glutamyl-L-cysteine:glycine ligase (ADP-forming), EC 6.3.2.3
   Adenosine 5-triphosphate + Glycine + gamma-L-Glutamyl-L-cysteine -> Adenosine 5-diphosphate + Orthophosphate + Glutathione + 2 H+, proton  (chloroplast)
   Note: Imported from aragem model, gpr from Uniprot

3. L-glutamate:L-cysteine gamma-ligase (ADP-forming), EC 6.3.2.2
   Adenosine 5-triphosphate + Glutamate + Cysteine -> Adenosine 5-diphosphate + Orthophosphate + gamma-L-Glutamyl-L-cysteine  (chloroplast)
   Genes: KIW84_070891 or lcl_JAMSHJ010000007.1_prot_KAI5383697.1_1293

4. 5-oxo-L-proline amidohydrolase (ATP-hydrolysing), EC 3.5.2.9
   2 H2O, water + Adenosine 5-triphosphate + 5-Oxoproline -> Adenosine 5-diphosphate + Orthophosphate + Glutamate + 2 H+, proton  (chloroplast)
   Genes: Potri.017G124400 or Potri.004G091000
   Note: Evidence and GPR from Uniprot or BRENDA

Genes: KIW84_070891, lcl_JAMSHJ010000007.1_prot_KAI5383697.1_1293, KIW84_010593, KIW84_040262, Potri.017G124400, Potri.004G091000

Subsystem: MetaCyc:gamma-glutamyl cycle (plant pathway)